Metabolic pathways - Mariniflexile litorale (part 5 of 6)
KEGG pathway mlil01100
Organism: Mariniflexile litorale (Prokaryotes > Bacteria > Bacteroidota > Mariniflexile)
Projected from a reference pathway through KEGG orthologs, so not all of it need apply to this organism.
Only part of this genome's gene assignments is listed here.

## Further reactions
  L-Glutamate <=> D-Glutamate (R00260, EC 5.1.1.3). Catalysed by glutamate racemase: murI (QLS71_004910).
  2-Oxoglutarate <=> L-Glutamate. 2 L-Glutamate + NADP+ <=> L-Glutamine + 2-Oxoglutarate + NADPH + H+ (R00114, EC 1.4.1.13). Catalysed by glutamate synthase (NADPH) large chain: gltB; glutamate synthase (NADPH) small chain: QLS71_008165.
  L-Glutamate <=> (S)-1-Pyrroline-5-carboxylate. (S)-1-Pyrroline-5-carboxylate + NAD+ + 2 H2O <=> L-Glutamate + NADH + H+ (R00707, EC 1.2.1.88). Catalysed by 1-pyrroline-5-carboxylate dehydrogenase: pruA.
  (4R)-4-Hydroxy-2-oxoglutarate <=> L-erythro-4-Hydroxyglutamate. L-erythro-4-Hydroxyglutamate + 2-Oxoglutarate <=> (4R)-4-Hydroxy-2-oxoglutarate + L-Glutamate (R05052, EC 2.6.1.1). Catalysed by aspartate aminotransferase: QLS71_003620, QLS71_003975.
  L-erythro-4-Hydroxyglutamate <=> L-1-Pyrroline-3-hydroxy-5-carboxylate. L-1-Pyrroline-3-hydroxy-5-carboxylate + NAD+ + 2 H2O <=> L-erythro-4-Hydroxyglutamate + NADH + H+ (R04444, EC 1.2.1.88). Catalysed by 1-pyrroline-5-carboxylate dehydrogenase: pruA.
  L-erythro-4-Hydroxyglutamate <=> L-1-Pyrroline-3-hydroxy-5-carboxylate. L-1-Pyrroline-3-hydroxy-5-carboxylate + NADP+ + 2 H2O <=> L-erythro-4-Hydroxyglutamate + NADPH + H+ (R04445, EC 1.2.1.88). Catalysed by 1-pyrroline-5-carboxylate dehydrogenase: pruA.
  L-erythro-4-Hydroxyglutamate <=> L-4-Hydroxyglutamate semialdehyde. L-erythro-4-Hydroxyglutamate + NADH + H+ <=> L-4-Hydroxyglutamate semialdehyde + NAD+ + H2O (R05051, EC 1.2.1.88). Catalysed by 1-pyrroline-5-carboxylate dehydrogenase: pruA.
  Glycine <=> L-2-Amino-3-oxobutanoic acid. Acetyl-CoA + Glycine <=> CoA + L-2-Amino-3-oxobutanoic acid (R00371, EC 2.3.1.29). Catalysed by glycine C-acetyltransferase: kbl (QLS71_015000), QLS71_017900.
  Glycine <=> L-Threonine. L-Threonine <=> Glycine + Acetaldehyde (R00751, EC 4.1.2.48). Catalysed by threonine aldolase: QLS71_017920.
  Pyruvate <=> (S)-Lactate. (S)-Lactate + 2 Ferricytochrome c <=> Pyruvate + 2 Ferrocytochrome c + 2 H+ (R00196, EC 1.1.2.3). Catalysed by L-lactate dehydrogenase (cytochrome): QLS71_012035.
  Acetate <=> Acetyl adenylate. ATP + Acetate <=> Diphosphate + Acetyl adenylate (R00316, EC 6.2.1.1). Catalysed by acetyl-CoA synthetase: acs.
  Acetyl adenylate <=> Acetyl-CoA. Acetyl adenylate + CoA <=> AMP + Acetyl-CoA (R00236, EC 6.2.1.1). Catalysed by acetyl-CoA synthetase: acs.
  Acetaldehyde <=> Acetate. Acetaldehyde + NAD+ + H2O <=> Acetate + NADH + H+ (R00710, EC 1.2.1.3). Catalysed by aldehyde dehydrogenase (NAD+): QLS71_017110.
  alpha-D-Ribose 1,2-cyclic phosphate 5-phosphate <=> D-Ribose 1,5-bisphosphate. alpha-D-Ribose 1,2-cyclic phosphate 5-phosphate + H2O <=> D-Ribose 1,5-bisphosphate (R10205, EC 3.1.4.55). Catalysed by phosphoribosyl 1,2-cyclic phosphate phosphodiesterase: QLS71_016975.
  Pyruvate <=> Acetyl-CoA. Pyruvate + CoA + NAD+ <=> Acetyl-CoA + CO2 + NADH + H+ (R00209, EC 1.2.1.104). Catalysed by pyruvate dehydrogenase E1 component subunit alpha: pdhA (QLS71_009960); pyruvate dehydrogenase E1 component subunit beta: QLS71_004750; dihydrolipoyl dehydrogenase: lpdA; pyruvate dehydrogenase E2 component (dihydrolipoyllysine-residue acetyltransferase): QLS71_009965.
  L-Cysteate <=> 3-Sulfopyruvate. L-Cysteate + 2-Oxoglutarate <=> 3-Sulfopyruvate + L-Glutamate (R02433, EC 2.6.1.1). Catalysed by aspartate aminotransferase: QLS71_003620, QLS71_003975.
  D-Alanine <=> D-Alanyl-D-alanine. ATP + 2 D-Alanine <=> ADP + Orthophosphate + D-Alanyl-D-alanine (R01150, EC 6.3.2.4). Catalysed by D-alanine-D-alanine ligase: QLS71_010945.
  Pyruvate <=> Mercaptopyruvate. Mercaptopyruvate + Thioredoxin <=> Hydrogen sulfide + Pyruvate + Thioredoxin disulfide (R03105, EC 2.8.1.2). Catalysed by thiosulfate/3-mercaptopyruvate sulfurtransferase: QLS71_014685.
  3-Sulfinylpyruvate <=> 3-Sulfino-L-alanine. 3-Sulfino-L-alanine + 2-Oxoglutarate <=> 3-Sulfinylpyruvate + L-Glutamate (R02619, EC 2.6.1.1). Catalysed by aspartate aminotransferase: QLS71_003620, QLS71_003975.
  L-Cysteine + [Enzyme]-cysteine <=> [Enzyme]-S-sulfanylcysteine. [Enzyme]-cysteine + L-Cysteine <=> [Enzyme]-S-sulfanylcysteine + L-Alanine (R07460, EC 2.8.1.7). Catalysed by cysteine desulfurase: QLS71_017790.
  Mercaptopyruvate <=> L-Cysteine. L-Cysteine + 2-Oxoglutarate <=> Mercaptopyruvate + Glutamate (R00896, EC 2.6.1.1). Catalysed by aspartate aminotransferase: QLS71_003620, QLS71_003975.
  Phosphoenolpyruvate <=> Pyruvate. Nucleoside triphosphate + Pyruvate <=> NDP + Phosphoenolpyruvate (R02320, EC 2.7.1.40). Catalysed by pyruvate kinase: pyk.
  Oxaloacetate <=> L-Aspartate. L-Aspartate + H2O + Oxygen <=> Oxaloacetate + Ammonia + Hydrogen peroxide (R00357, EC 1.4.3.16). Catalysed by L-aspartate oxidase: nadB.
  Oxaloacetate <=> Pyruvate. Oxaloacetate + 2 Sodium cation <=> Pyruvate + CO2 + 2 Sodium cation (R12212, EC 7.2.4.2). Catalysed by carboxybiotin decarboxylase: QLS71_009770.
  Glyoxylate <=> Glycolate. Glycolate + NAD+ <=> Glyoxylate + NADH + H+ (R00717, EC 1.1.1.29). Catalysed by glycerate dehydrogenase: QLS71_001740.
  2-Oxoglutarate <=> Succinyl-CoA. 2-Oxoglutarate + CoA + NAD+ <=> Succinyl-CoA + CO2 + NADH + H+ (R08549, EC 1.2.1.105). Catalysed by 2-oxoglutarate dehydrogenase E1 component: QLS71_008540; dihydrolipoyl dehydrogenase: lpdA; 2-oxoglutarate dehydrogenase E2 component (dihydrolipoamide succinyltransferase): odhB, QLS71_012850.
  2-Hydroxy-2,4-pentadienoate <=> 2-Hydroxy-6-oxonona-2,4-diene-1,9-dioate. 2-Hydroxy-2,4-pentadienoate + Succinate <=> 2-Hydroxy-6-oxonona-2,4-diene-1,9-dioate + H2O (R02603, EC 3.7.1.14). Catalysed by 2-hydroxy-6-oxonona-2,4-dienedioate hydrolase: QLS71_010500.
  2-Hydroxy-6-oxoocta-2,4,7-trienoate <=> 3-Vinylcatechol. 3-Vinylcatechol + Oxygen <=> 2-Hydroxy-6-oxoocta-2,4,7-trienoate (R05404, EC 1.13.11.2). Catalysed by catechol 2,3-dioxygenase: QLS71_006380.
  (S)-Methylmalonate semialdehyde <=> Methylmalonate. (S)-Methylmalonate semialdehyde + NAD+ + H2O <=> Methylmalonate + NADH + H+ (R03869, EC 1.2.1.3). Catalysed by aldehyde dehydrogenase (NAD+): QLS71_017110.
  D-Phenylalanine <=> Phenylpyruvate. D-Phenylalanine + H2O + Quinone <=> Phenylpyruvate + Ammonia + Hydroquinone (R01374, EC 1.4.5.1). Catalysed by D-amino-acid dehydrogenase: QLS71_014465.
  L-Phenylalanine <=> 2-Phenylacetamide. L-Phenylalanine + Oxygen <=> 2-Phenylacetamide + CO2 (R00698, EC 1.11.1.21). Catalysed by catalase-peroxidase: katG (QLS71_017170).
  L-Tyrosine + 3,4-Dihydroxy-L-phenylalanine <=> Dopaquinone. 3,4-Dihydroxy-L-phenylalanine + L-Tyrosine + Oxygen <=> Dopaquinone + 3,4-Dihydroxy-L-phenylalanine + H2O (R02078, EC 1.14.18.1). Catalysed by tyrosinase: QLS71_016425.
  Mandelonitrile <=> Prunasin. Prunasin + H2O <=> Mandelonitrile + D-Glucose (R02558, EC 3.2.1.21). Catalysed by beta-glucosidase: QLS71_000600, QLS71_001285, QLS71_001680, bglX (QLS71_004875), bglX (QLS71_007455), QLS71_009325, bglX (QLS71_013530); beta-glucosidase: QLS71_011865.
  Prunasin <=> Amygdalin. Prunasin + D-Glucose <=> Amygdalin + H2O (R02985, EC 3.2.1.21). Catalysed by beta-glucosidase: QLS71_000600, QLS71_001285, QLS71_001680, bglX, QLS71_009325; beta-glucosidase: QLS71_011865.
  Isoquercitrin <=> Rutin. Rutin + H2O <=> Isoquercitrin + beta-L-Rhamnose (R13063, EC 3.2.1.40). Catalysed by alpha-L-rhamnosidase: QLS71_000690, QLS71_000695, QLS71_009555.
  Quercetin <=> Isoquercitrin. Isoquercitrin + H2O <=> Quercetin + beta-D-Glucose (R13065, EC 3.2.1.21). Catalysed by beta-glucosidase: QLS71_000600, QLS71_001285, QLS71_001680, bglX, QLS71_009325; beta-glucosidase: QLS71_011865.
  4-Coumaryl alcohol <=> p-Hydroxyphenyl lignin (R04007, EC 1.11.1.21). Catalysed by catalase-peroxidase: katG.
  Coniferyl alcohol <=> Guaiacyl lignin (R02596, EC 1.11.1.21). Catalysed by catalase-peroxidase: katG.
  Sinapyl alcohol <=> Syringyl lignin (R03919, EC 1.11.1.21). Catalysed by catalase-peroxidase: katG.
  Itaconate <=> Itaconyl-CoA. ATP + Itaconate + CoA <=> ADP + Orthophosphate + Itaconyl-CoA (R02404, EC 6.2.1.5). Catalysed by succinyl-CoA synthetase alpha subunit: sucD; succinyl-CoA synthetase beta subunit: sucC.
  D-Ribulose 5-phosphate <=> D-Ribulose. ATP + D-Ribulose <=> ADP + D-Ribulose 5-phosphate (R01526, EC 2.7.1.16). Catalysed by L-ribulokinase: QLS71_009605.
  GTP <=> Guanosine 3'-diphosphate 5'-triphosphate. ATP + GTP <=> AMP + Guanosine 3'-diphosphate 5'-triphosphate (R00429, EC 2.7.6.5). Catalysed by GTP diphosphokinase / guanosine-3',5'-bis(diphosphate) 3'-diphosphatase: QLS71_013580.
  Guanosine 3'-diphosphate 5'-triphosphate <=> Guanosine 3',5'-bis(diphosphate). Guanosine 3'-diphosphate 5'-triphosphate + H2O <=> Guanosine 3',5'-bis(diphosphate) + Orthophosphate (R03409, EC 3.6.1.11, 3.6.1.40). Catalysed by exopolyphosphatase / guanosine-5'-triphosphate,3'-diphosphate pyrophosphatase: QLS71_015845.
  Guanosine 3',5'-bis(diphosphate) <=> GDP. Guanosine 3',5'-bis(diphosphate) + H2O <=> GDP + Diphosphate (R00336, EC 3.1.7.2). Catalysed by GTP diphosphokinase / guanosine-3',5'-bis(diphosphate) 3'-diphosphatase: QLS71_013580.
  GDP <=> GTP. GTP + Pyruvate <=> GDP + Phosphoenolpyruvate (R00430, EC 2.7.1.40). Catalysed by pyruvate kinase: pyk.
  Xanthosine 5'-phosphate <=> Xanthosine. Xanthosine 5'-phosphate + H2O <=> Xanthosine + Orthophosphate (R02719, EC 3.1.3.5). Catalysed by 5'-nucleotidase: QLS71_019145; 5'/3'-nucleotidase: surE.
  Xanthosine <=> Xanthine. Xanthosine + Orthophosphate <=> Xanthine + alpha-D-Ribose 1-phosphate (R02297, EC 2.4.2.1). Catalysed by purine-nucleoside phosphorylase: QLS71_009870; purine-nucleoside phosphorylase: deoD; purine/pyrimidine-nucleoside phosphorylase: QLS71_007510.
  dGTP <=> dGMP. dGTP + H2O <=> dGMP + Diphosphate (R01855, EC 3.6.1.-). Catalysed by XTP/dITP diphosphohydrolase: QLS71_013585.
  dGTP <=> Deoxyguanosine. dGTP + H2O <=> Deoxyguanosine + Triphosphate (R01856, EC 3.1.5.1). Catalysed by dGTPase: dgt (QLS71_007475).
  Deoxyguanosine <=> dGMP. dGMP + H2O <=> Deoxyguanosine + Orthophosphate (R01968, EC 3.1.3.5). Catalysed by 5'-nucleotidase: QLS71_019145; 5'/3'-nucleotidase: surE.
  Deoxyguanosine <=> Guanine. Deoxyguanosine + Orthophosphate <=> Guanine + 2-Deoxy-D-ribose 1-phosphate (R01969, EC 2.4.2.1). Catalysed by purine-nucleoside phosphorylase: QLS71_009870; purine-nucleoside phosphorylase: deoD.
  Dihydrofolate <=> Folate. Dihydrofolate + NAD+ <=> Folate + NADH + H+ (R02235, EC 1.5.1.3). Catalysed by dihydrofolate reductase: QLS71_004790.
  Folate <=> Tetrahydrofolate. Tetrahydrofolate + 2 NAD+ <=> Folate + 2 NADH + 2 H+ (R00937, EC 1.5.1.3). Catalysed by dihydrofolate reductase: QLS71_004790.
  Tetrahydrofolate <=> 10-Formyltetrahydrofolate. 10-Formyltetrahydrofolate + H2O <=> Formate + Tetrahydrofolate (R00944, EC 3.5.1.10). Catalysed by formyltetrahydrofolate deformylase: purU (QLS71_011235).
  Folinic acid <=> 5,10-Methenyltetrahydrofolate. ATP + Folinic acid + H+ <=> ADP + Orthophosphate + 5,10-Methenyltetrahydrofolate (R02301, EC 6.3.3.2). Catalysed by 5-formyltetrahydrofolate cyclo-ligase: QLS71_005845.
  Tetrahydrofolate <=> 10-Formyltetrahydrofolate. L-Methionyl-tRNA + 10-Formyltetrahydrofolate <=> Tetrahydrofolate + N-Formylmethionyl-tRNA (R03940, EC 2.1.2.9). Catalysed by methionyl-tRNA formyltransferase: fmt (QLS71_018745).
  Tetrahydrofolate <=> 5,10-Methenyltetrahydrofolate. 5'-Phosphoribosylglycinamide + 5,10-Methenyltetrahydrofolate + H2O <=> 5'-Phosphoribosyl-N-formylglycinamide + Tetrahydrofolate (R04326, EC 2.1.2.2). Catalysed by phosphoribosylglycinamide formyltransferase 1: QLS71_007640.
  Folate <=> Tetrahydrofolate. Tetrahydrofolate + 2 NADP+ <=> Folate + 2 NADPH + 2 H+ (R00940, EC 1.5.1.3). Catalysed by dihydrofolate reductase: QLS71_004790.
  Dihydrofolate <=> Folate. Dihydrofolate + NADP+ <=> Folate + NADPH + H+ (R02236, EC 1.5.1.3). Catalysed by dihydrofolate reductase: QLS71_004790.
  L-Methionine <=> Methanethiol. O-Acetyl-L-homoserine + Methanethiol <=> L-Methionine + Acetate (R00651, EC 2.5.1.49). Catalysed by O-acetylhomoserine (thiol)-lyase: QLS71_004575.
  Thiosulfate <=> Sulfite. Thiosulfate + Cyanide ion <=> Sulfite + Thiocyanate (R01931, EC 2.8.1.1). Catalysed by thiosulfate/3-mercaptopyruvate sulfurtransferase: QLS71_014685.
  Adenosine <=> Adenine. Adenosine + Orthophosphate <=> Adenine + alpha-D-Ribose 1-phosphate (R01561, EC 2.4.2.1). Catalysed by purine-nucleoside phosphorylase: QLS71_009870; purine-nucleoside phosphorylase: deoD; purine/pyrimidine-nucleoside phosphorylase: QLS71_007510.
  dATP <=> dADP. dATP + Pyruvate <=> dADP + Phosphoenolpyruvate (R01138, EC 2.7.1.40). Catalysed by pyruvate kinase: pyk.
  dADP <=> dAMP. ATP + dAMP <=> ADP + dADP (R01547, EC 2.7.4.3). Catalysed by adenylate kinase: QLS71_010125.
  dAMP <=> Deoxyadenosine. dAMP + H2O <=> Deoxyadenosine + Orthophosphate (R02088, EC 3.1.3.5). Catalysed by 5'-nucleotidase: QLS71_019145; 5'/3'-nucleotidase: surE.
  Deoxyadenosine <=> Adenine. Deoxyadenosine + Orthophosphate <=> Adenine + 2-Deoxy-D-ribose 1-phosphate (R02557, EC 2.4.2.1). Catalysed by purine-nucleoside phosphorylase: QLS71_009870; purine-nucleoside phosphorylase: deoD.
  dAMP <=> Deoxyadenosine. ATP + Deoxyadenosine <=> ADP + dAMP (R02089, EC 2.7.1.76). Catalysed by deoxyadenosine/deoxycytidine kinase: QLS71_004675.
  L-Methionine <=> Methanethiol. L-Methionine + H2O <=> Methanethiol + Ammonia + 2-Oxobutanoate (R00654, EC 4.4.1.11). Catalysed by methionine-gamma-lyase: QLS71_017140.
  L-Methionine <=> L-Methionine S-oxide. L-Methionine + Thioredoxin disulfide + H2O <=> L-Methionine S-oxide + Thioredoxin (R02025, EC 1.8.4.14). Catalysed by L-methionine (R)-S-oxide reductase: QLS71_004245.
  Cob(I)yrinate a,c diamide <=> Adenosyl cobyrinate a,c diamide. Cob(I)yrinate a,c diamide + ATP <=> Adenosyl cobyrinate a,c diamide + Triphosphate (R05220, EC 2.5.1.17). Catalysed by cob(I)alamin adenosyltransferase: QLS71_012930.
  Hypoxanthine <=> Adenine. Adenine + H2O <=> Hypoxanthine + Ammonia (R01244, EC 3.5.4.2). Catalysed by adenine deaminase: ade (QLS71_014980).
  Hypoxanthine <=> Deoxyinosine. Deoxyinosine + Orthophosphate <=> Hypoxanthine + 2-Deoxy-D-ribose 1-phosphate (R02748, EC 2.4.2.1). Catalysed by purine-nucleoside phosphorylase: QLS71_009870; purine-nucleoside phosphorylase: deoD.
  IMP <=> GMP. IMP + Ammonia + NADP+ <=> GMP + NADPH + H+ (R01134, EC 1.7.1.7). Catalysed by GMP reductase: QLS71_015495.
  Dimethylallyl diphosphate <=> tRNA containing 6-isopentenyladenosine. Dimethylallyl diphosphate + tRNA adenine <=> Diphosphate + tRNA containing 6-isopentenyladenosine (R01122, EC 2.5.1.75). Catalysed by tRNA dimethylallyltransferase: miaA (QLS71_017295).
  alpha-D-Glucose <=> D-Fructose (R00878, EC 5.3.1.5). Catalysed by xylose isomerase: xylA (QLS71_004840).
  D-Fructose <=> D-Fructose 6-phosphate. ATP + D-Fructose <=> ADP + D-Fructose 6-phosphate (R00760, EC 2.7.1.4). Catalysed by fructokinase: QLS71_001095, QLS71_017505.
  D-Fructose 1-phosphate <=> Glycerone phosphate. D-Fructose 1-phosphate <=> Glycerone phosphate + D-Glyceraldehyde (R02568, EC 4.1.2.13). Catalysed by fructose-bisphosphate aldolase, class II: fbaA.
  alpha-D-Glucose <=> beta-D-Glucose (R01602, EC 5.1.3.3). Catalysed by aldose 1-epimerase: QLS71_007585, QLS71_014760.
  alpha-D-Glucose <=> Dextrin. Dextrin + H2O <=> D-Glucose + Dextrin (R01791, EC 3.2.1.3). Catalysed by glucan 1,4-alpha-glucosidase: QLS71_002240, QLS71_013535.
  CMP <=> Cytidine. CMP + H2O <=> Cytidine + Orthophosphate (R00511, EC 3.1.3.5). Catalysed by 5'-nucleotidase: QLS71_019145; 5'/3'-nucleotidase: surE.
  Cytidine <=> Uridine. Cytidine + H2O <=> Uridine + Ammonia (R01878, EC 3.5.4.5). Catalysed by cytidine deaminase: cdd (QLS71_009955).
  Cytidine <=> Cytosine. Cytidine + Orthophosphate <=> Cytosine + alpha-D-Ribose 1-phosphate (R02296, EC 2.4.2.2). Catalysed by purine/pyrimidine-nucleoside phosphorylase: QLS71_007510.
  CMP <=> Cytidine. ATP + Cytidine <=> ADP + CMP (R00513, EC 2.7.1.48). Catalysed by uridine kinase: udk (QLS71_003145).
  CMP <=> Cytidine. UTP + Cytidine <=> UDP + CMP (R00516). Catalysed by uridine kinase: udk.
  CMP <=> Cytidine. GTP + Cytidine <=> GDP + CMP (R00517, EC 2.7.1.48). Catalysed by uridine kinase: udk.
  CMP <=> Cytidine. dATP + Cytidine <=> dADP + CMP (R01548). Catalysed by uridine kinase: udk.
  CMP <=> Cytidine. dGTP + Cytidine <=> dGDP + CMP (R02091). Catalysed by uridine kinase: udk.
  CMP <=> Cytidine. dCTP + Cytidine <=> dCDP + CMP (R02371). Catalysed by uridine kinase: udk.
  CMP <=> Cytidine. dUTP + Cytidine <=> dUDP + CMP (R02372). Catalysed by uridine kinase: udk.
  CDP <=> CMP. ATP + CMP <=> ADP + CDP (R00512, EC 2.7.4.25). Catalysed by CMP/dCMP kinase: cmk (QLS71_015745).
  dUMP <=> dCMP. dCMP + H2O <=> dUMP + Ammonia (R01663, EC 3.5.4.12). Catalysed by dCMP deaminase: QLS71_007560.
  Glutaconyl-1-CoA <=> Crotonoyl-CoA. Glutaconyl-1-CoA <=> Crotonoyl-CoA + CO2 (R03028, EC 1.3.8.6, 7.2.4.5). Catalysed by carboxybiotin decarboxylase: QLS71_009770.
  L-Serine <=> Dehydroalanine. L-Serine <=> Dehydroalanine + H2O (R00590, EC 4.3.1.17). Catalysed by L-serine dehydratase: QLS71_017095.
  L-Serine <=> L-Cysteine. L-Serine + Hydrogen sulfide <=> L-Cysteine + H2O (R00891, EC 4.2.1.22). Catalysed by cystathionine beta-synthase: QLS71_017905.
  L-Serine <=> 5,10-Methylenetetrahydromethanopterin. L-Serine + 5,6,7,8-Tetrahydromethanopterin <=> 5,10-Methylenetetrahydromethanopterin + Glycine + H2O (R09099, EC 2.1.2.1). Catalysed by glycine hydroxymethyltransferase: glyA.
  Chitobiose <=> N-Acetyl-D-glucosamine. Chitobiose + H2O <=> 2 N-Acetyl-D-glucosamine (R00022, EC 3.2.1.52). Catalysed by beta-N-acetylhexosaminidase: QLS71_015680; hexosaminidase: QLS71_001300, QLS71_002805.
  Uroporphyrinogen I <=> Coproporphyrinogen I. Uroporphyrinogen I <=> Coproporphyrinogen I + 4 CO2 (R04972, EC 4.1.1.37). Catalysed by uroporphyrinogen decarboxylase: hemE.
  Protoporphyrin <=> Magnesium protoporphyrin. ATP + Protoporphyrin + Magnesium cation + H2O <=> ADP + Orthophosphate + Magnesium protoporphyrin + 2 H+ (R03877, EC 6.6.1.1). Catalysed by magnesium chelatase subunit I: QLS71_011045.
  Heme <=> Heme O. Heme + H2O + trans,trans-Farnesyl diphosphate <=> Heme O + Diphosphate (R07411, EC 2.5.1.141). Catalysed by heme o synthase: cyoE (QLS71_005175).
  Heme O <=> Heme A. Heme O + H2O + 2 Acceptor <=> Heme A + 2 Reduced acceptor (R07412, EC 1.17.99.9). Catalysed by heme a synthase: QLS71_001830.
  Hydroxyproline <=> L-1-Pyrroline-3-hydroxy-5-carboxylate. Hydroxyproline + NAD+ <=> L-1-Pyrroline-3-hydroxy-5-carboxylate + NADH + H+ (R03291, EC 1.5.1.2). Catalysed by pyrroline-5-carboxylate reductase: proC.
  Hydroxyproline <=> L-1-Pyrroline-3-hydroxy-5-carboxylate. Hydroxyproline + NADP+ <=> L-1-Pyrroline-3-hydroxy-5-carboxylate + NADPH + H+ (R03293, EC 1.5.1.2). Catalysed by pyrroline-5-carboxylate reductase: proC.
  alpha-D-Ribose 1-phosphate <=> D-Ribose 5-phosphate (R01057, EC 5.4.2.2). Catalysed by phosphoglucomutase: QLS71_002055.
  UMP <=> Uridine. UMP + H2O <=> Uridine + Orthophosphate (R00963, EC 3.1.3.5). Catalysed by 5'-nucleotidase: QLS71_019145; 5'/3'-nucleotidase: surE.
  UMP <=> Uracil. UMP + Diphosphate <=> Uracil + 5-Phospho-alpha-D-ribose 1-diphosphate (R00966, EC 2.4.2.9). Catalysed by uracil phosphoribosyltransferase: upp (QLS71_006745); pyrimidine operon attenuation protein / uracil phosphoribosyltransferase: QLS71_001205, pyrR (QLS71_015760).
  UMP <=> Uridine. UTP + Uridine <=> UDP + UMP (R00967). Catalysed by uridine kinase: udk.
  UMP <=> Uridine. GTP + Uridine <=> GDP + UMP (R00968, EC 2.7.1.48). Catalysed by uridine kinase: udk.
  UMP <=> Uridine. ITP + Uridine <=> IDP + UMP (R00970). Catalysed by uridine kinase: udk.
  UMP <=> Uridine. dGTP + Uridine <=> dGDP + UMP (R01880). Catalysed by uridine kinase: udk.
  UMP <=> Uridine. dTTP + Uridine <=> dTDP + UMP (R02097). Catalysed by uridine kinase: udk.
  UMP <=> Uridine. dCTP + Uridine <=> dCDP + UMP (R02327). Catalysed by uridine kinase: udk.
  UMP <=> Uridine. dUTP + Uridine <=> dUDP + UMP (R02332). Catalysed by uridine kinase: udk.
  Thiamin diphosphate <=> Thiamin monophosphate. Thiamin diphosphate + H2O <=> Thiamin monophosphate + Orthophosphate (R00615, EC 3.6.1.-). Catalysed by ribosome biogenesis GTPase / thiamine phosphate phosphatase: rsgA.
  Thiamin diphosphate <=> Thiamin triphosphate. Thiamin diphosphate + ADP <=> Thiamin triphosphate + AMP (R11319, EC 2.7.4.3). Catalysed by adenylate kinase: QLS71_010125.
  2-Polyprenyl-6-methoxy-1,4-benzoquinone <=> 2-Polyprenyl-3-methyl-6-methoxy-1,4-benzoquinone. 2-Polyprenyl-6-methoxy-1,4-benzoquinone + S-Adenosyl-L-methionine <=> 2-Polyprenyl-3-methyl-6-methoxy-1,4-benzoquinone + S-Adenosyl-L-homocysteine (R08774). Catalysed by demethylmenaquinone methyltransferase / 2-methoxy-6-polyprenyl-1,4-benzoquinol methylase: ubiE.
  Links Ubiquinol and Ubiquinone. 2 Ubiquinol + Oxygen + 4 H+ <=> 2 Ubiquinone + 2 H2O + 4 H+ (R11325, EC 7.1.1.7). Catalysed by cytochrome bd ubiquinol oxidase subunit I: QLS71_014325; cytochrome bd ubiquinol oxidase subunit II: cydB (QLS71_014320).
  meso-2,6-Diaminoheptanedioate <=> UDP-N-acetylmuramoyl-L-alanyl-gamma-D-glutamyl-meso-2,6-diaminopimelate. ATP + UDP-N-acetylmuramoyl-L-alanyl-D-glutamate + meso-2,6-Diaminoheptanedioate <=> ADP + Orthophosphate + UDP-N-acetylmuramoyl-L-alanyl-gamma-D-glutamyl-meso-2,6-diaminopimelate (R02788, EC 6.3.2.13). Catalysed by UDP-N-acetylmuramoyl-L-alanyl-D-glutamate--2,6-diaminopimelate ligase: QLS71_010525.
  UDP-N-acetylmuramoyl-L-alanyl-gamma-D-glutamyl-meso-2,6-diaminopimelate <=> UDP-N-acetylmuramoyl-L-alanyl-D-glutamyl-6-carboxy-L-lysyl-D-alanyl-D-alanine. ATP + UDP-N-acetylmuramoyl-L-alanyl-gamma-D-glutamyl-meso-2,6-diaminopimelate + D-Alanyl-D-alanine <=> ADP + Orthophosphate + UDP-N-acetylmuramoyl-L-alanyl-D-glutamyl-6-carboxy-L-lysyl-D-alanyl-D-alanine (R04617, EC 6.3.2.10). Catalysed by UDP-N-acetylmuramoyl-tripeptide--D-alanyl-D-alanine ligase: murF (QLS71_009935).
  UDP-N-acetylmuramoyl-L-alanyl-D-glutamyl-6-carboxy-L-lysyl-D-alanyl-D-alanine <=> Undecaprenyl-diphospho-N-acetylmuramoyl-L-alanyl-D-glutamyl-meso-2,6-diaminopimeloyl-D-alanyl-D-alanine. UDP-N-acetylmuramoyl-L-alanyl-D-glutamyl-6-carboxy-L-lysyl-D-alanyl-D-alanine + di-trans,poly-cis-Undecaprenyl phosphate <=> UMP + Undecaprenyl-diphospho-N-acetylmuramoyl-L-alanyl-D-glutamyl-meso-2,6-diaminopimeloyl-D-alanyl-D-alanine (R05630, EC 2.7.8.13). Catalysed by phospho-N-acetylmuramoyl-pentapeptide-transferase: mraY (QLS71_010530).
  Undecaprenyl-diphospho-N-acetylmuramoyl-L-alanyl-D-glutamyl-meso-2,6-diaminopimeloyl-D-alanyl-D-alanine <=> Undecaprenyl-diphospho-N-acetylmuramoyl-(N-acetylglucosamine)-L-alanyl-D-glutamyl-meso-2,6-diaminopimeloyl-D-alanyl-D-alanine. Undecaprenyl-diphospho-N-acetylmuramoyl-L-alanyl-D-glutamyl-meso-2,6-diaminopimeloyl-D-alanyl-D-alanine + UDP-N-acetyl-alpha-D-glucosamine <=> Undecaprenyl-diphospho-N-acetylmuramoyl-(N-acetylglucosamine)-L-alanyl-D-glutamyl-meso-2,6-diaminopimeloyl-D-alanyl-D-alanine + UDP (R05032, EC 2.4.1.227). Catalysed by UDP-N-acetylglucosamine--N-acetylmuramyl-(pentapeptide) pyrophosphoryl-undecaprenol N-acetylglucosamine transferase: murG (QLS71_010545).
  Sucrose <=> D-Glucose + D-Fructose. Sucrose + H2O <=> D-Fructose + D-Glucose (R00801, EC 3.2.1.20). Catalysed by alpha-glucosidase: QLS71_007160, QLS71_012145, QLS71_014425.
  alpha,alpha'-Trehalose 6-phosphate <=> D-Glucose. H2O + alpha,alpha'-Trehalose 6-phosphate <=> D-Glucose + D-Glucose 6-phosphate (R00837, EC 3.2.1.93). Catalysed by trehalose-6-phosphate hydrolase: QLS71_004050.
  Cellobiose <=> D-Glucose. Cellobiose + H2O <=> 2 D-Glucose (R00306, EC 3.2.1.21). Catalysed by beta-glucosidase: QLS71_000600, QLS71_001285, QLS71_001680, bglX, QLS71_009325; beta-glucosidase: QLS71_011865.
  Cellulose <=> Cellodextrin. Cellulose + H2O <=> Cellulose + Cellodextrin (R11307, EC 3.2.1.4). Catalysed by endoglucanase: QLS71_009320.
  Cellodextrin <=> Cellobiose. Cellodextrin + (n-2) H2O <=> (n-2) D-Glucose + Cellobiose (R02887, EC 3.2.1.21). Catalysed by beta-glucosidase: QLS71_000600, QLS71_001285, QLS71_001680, bglX, QLS71_009325; beta-glucosidase: QLS71_011865.
  Cellodextrin <=> Cellobiose (R11308, EC 3.2.1.4). Catalysed by endoglucanase: QLS71_009320.
  beta-D-Glucoside <=> D-Glucose. beta-D-Glucoside + H2O <=> D-Glucose + ROH (R03527, EC 3.2.1.21). Catalysed by beta-glucosidase: QLS71_000600, QLS71_001285, QLS71_001680, bglX, QLS71_009325; beta-glucosidase: QLS71_011865.
  D-Glucuronolactone <=> D-Glucarate. D-Glucuronolactone + NAD+ + 2 H2O <=> D-Glucarate + NADH + H+ (R02957, EC 1.2.1.3). Catalysed by aldehyde dehydrogenase (NAD+): QLS71_017110.
  L-Arabinonate <=> 2-Dehydro-3-deoxy-L-arabinonate. L-Arabinonate <=> 2-Dehydro-3-deoxy-L-arabinonate + H2O (R02522, EC 4.2.1.25). Catalysed by L-arabonate dehydrase: QLS71_001570.
  L-Arabinose <=> L-Ribulose (R01761, EC 5.3.1.4). Catalysed by L-arabinose isomerase: araA (QLS71_009620).
  O-Succinyl-L-homoserine <=> L-Homocysteine. O-Succinyl-L-homoserine + Hydrogen sulfide <=> L-Homocysteine + Succinate (R01288, EC 2.5.1.-). Catalysed by O-succinylhomoserine sulfhydrylase: QLS71_004565.
  Indole-3-acetaldehyde <=> Indole-3-acetate. Indole-3-acetaldehyde + NAD+ + H2O <=> Indole-3-acetate + NADH + H+ (R02678, EC 1.2.1.3). Catalysed by aldehyde dehydrogenase (NAD+): QLS71_017110.
  L-Formylkynurenine <=> Formylanthranilate. L-Formylkynurenine + H2O <=> Formylanthranilate + L-Alanine (R03936, EC 3.7.1.3). Catalysed by kynureninase: kynU.
  Anthranilate <=> L-Kynurenine. L-Kynurenine + H2O <=> Anthranilate + L-Alanine (R00987, EC 3.7.1.3). Catalysed by kynureninase: kynU.
  3-Hydroxyanthranilate <=> Cinnavalininate. 2 3-Hydroxyanthranilate + 4 Oxygen <=> Cinnavalininate + 2 Superoxide + 2 Hydrogen peroxide + 2 H+ (R02670, EC 1.11.1.21, 1.11.1.6). Catalysed by catalase: QLS71_000895; catalase-peroxidase: katG.
  Nicotinate D-ribonucleotide <=> Nicotinate D-ribonucleoside. Nicotinate D-ribonucleotide + H2O <=> Nicotinate D-ribonucleoside + Orthophosphate (R03346, EC 3.1.3.5). Catalysed by 5'-nucleotidase: QLS71_019145; 5'/3'-nucleotidase: surE.
  Nicotinate D-ribonucleoside <=> Nicotinate. Nicotinate D-ribonucleoside + Orthophosphate <=> Nicotinate + alpha-D-Ribose 1-phosphate + H+ (R02295, EC 2.4.2.1). Catalysed by purine-nucleoside phosphorylase: QLS71_009870; purine-nucleoside phosphorylase: deoD.
  NAD+ <=> NADP+. ATP + NAD+ <=> ADP + NADP+ (R00104, EC 2.7.1.23). Catalysed by NAD+ kinase: QLS71_004940.
  NAD+ <=> Nicotinamide. NAD+ + Histone N6-acetyl-L-lysine + H2O <=> Nicotinamide + Histone-L-lysine + O-Acetyl-ADP-ribose + H+ (R10633, EC 2.3.1.286). Catalysed by NAD-dependent protein deacetylase/lipoamidase: QLS71_011460.
  NAD+ <=> Nicotinamide. NAD+ + Protein N6-acetyl-L-lysine + H2O <=> Nicotinamide + Protein lysine + O-Acetyl-ADP-ribose + H+ (R10634, EC 2.3.1.286). Catalysed by NAD-dependent protein deacetylase/lipoamidase: QLS71_011460.
  dGDP <=> dGTP. dGTP + Pyruvate <=> dGDP + Phosphoenolpyruvate (R01858, EC 2.7.1.40). Catalysed by pyruvate kinase: pyk.
  dGDP <=> dGMP. ATP + dGMP <=> ADP + dGDP (R02090, EC 2.7.4.8). Catalysed by guanylate kinase: gmk.
  dCDP <=> dCMP. ATP + dCMP <=> ADP + dCDP (R01665, EC 2.7.4.25). Catalysed by CMP/dCMP kinase: cmk.
  GDP-mannose <=> GDP-D-mannuronate. GDP-mannose + H2O + 2 NAD+ <=> GDP-D-mannuronate + 2 NADH + 2 H+ (R00880, EC 1.1.1.132). Catalysed by GDP-mannose 6-dehydrogenase: QLS71_002625.
  1,4-beta-D-Mannan <=> D-Mannose. 1,4-beta-D-Mannan + (n-1) H2O <=> n D-Mannose (R01332, EC 3.2.1.78). Catalysed by mannan endo-1,4-beta-mannosidase: QLS71_015960.
  L-Alanine <=> Pyruvate. L-Alanine + NAD+ + H2O <=> Pyruvate + Ammonia + NADH + H+ (R00396, EC 1.4.1.1). Catalysed by alanine dehydrogenase: ald (QLS71_005370), QLS71_016690.
  L-Alanine <=> D-Alanine (R00401, EC 5.1.1.1). Catalysed by alanine racemase: alr (QLS71_007290).
  2,3-Dihydroxytoluene <=> 2-Hydroxy-6-keto-2,4-heptadienoate. 2,3-Dihydroxytoluene + Oxygen <=> 2-Hydroxy-6-keto-2,4-heptadienoate (R04089, EC 1.13.11.2). Catalysed by catechol 2,3-dioxygenase: QLS71_006380.
  Indole <=> L-Tryptophan. L-Serine + Indole <=> L-Tryptophan + H2O (R00674, EC 4.2.1.20). Catalysed by tryptophan synthase alpha chain: trpA; tryptophan synthase beta chain: trpB.
  Pyridoxal phosphate <=> Pyridoxamine phosphate. Pyridoxamine phosphate + H2O + Oxygen <=> Pyridoxal phosphate + Ammonia + Hydrogen peroxide (R00277, EC 1.4.3.5). Catalysed by pyridoxamine 5'-phosphate oxidase: pdxH.
  D-Gluconic acid <=> D-Glucono-1,5-lactone. D-Glucono-1,5-lactone + H2O <=> D-Gluconic acid (R01519, EC 3.1.1.17). Catalysed by gluconolactonase: QLS71_015485.
  Thymine <=> Thymidine. Thymidine + Orthophosphate <=> Thymine + 2-Deoxy-D-ribose 1-phosphate (R01570, EC 2.4.2.2). Catalysed by purine/pyrimidine-nucleoside phosphorylase: QLS71_007510.
  Thymidine <=> dTMP. ATP + Thymidine <=> ADP + dTMP (R01567, EC 2.7.1.21). Catalysed by thymidine kinase: QLS71_007295.
  Thymidine <=> dTMP. dTMP + H2O <=> Thymidine + Orthophosphate (R01569, EC 3.1.3.5). Catalysed by 5'-nucleotidase: QLS71_019145; 5'/3'-nucleotidase: surE.
  3-Hydroxypimeloyl-CoA <=> 3-Oxopimeloyl-CoA. 3-Hydroxypimeloyl-CoA + NAD+ <=> 3-Oxopimeloyl-CoA + NADH + H+ (R05305, EC 1.1.1.35). Catalysed by 3-hydroxyacyl-CoA dehydrogenase: QLS71_011090.
  3-Oxopimeloyl-CoA <=> Glutaryl-CoA. 3-Oxopimeloyl-CoA + CoA <=> Glutaryl-CoA + Acetyl-CoA (R05586, EC 2.3.1.16). Catalysed by acetyl-CoA acyltransferase: QLS71_011085.
  Biotin <=> Biotinyl-5'-AMP. ATP + Biotin <=> Diphosphate + Biotinyl-5'-AMP (R01074, EC 6.3.4.15). Catalysed by BirA family transcriptional regulator, biotin operon repressor / biotin---[acetyl-CoA-carboxylase] ligase: QLS71_010915.
  Biotinyl-5'-AMP <=> Holo-[carboxylase]. Biotinyl-5'-AMP + Apo-[carboxylase] <=> AMP + Holo-[carboxylase] (R05145, EC 6.3.4.15). Catalysed by BirA family transcriptional regulator, biotin operon repressor / biotin---[acetyl-CoA-carboxylase] ligase: QLS71_010915.
  HCO3- <=> CO2. HCO3- + H+ <=> CO2 + H2O (R10092, EC 4.2.1.1). Catalysed by carbonic anhydrase: QLS71_007760, QLS71_008145.
  Starch <=> alpha-D-Glucose. Starch + H2O <=> D-Glucose + Starch (R01790, EC 3.2.1.3). Catalysed by glucan 1,4-alpha-glucosidase: QLS71_002240, QLS71_013535.
  Maltose <=> D-Glucose. Maltose + H2O <=> 2 D-Glucose (R00028, EC 3.2.1.20). Catalysed by alpha-glucosidase: QLS71_007160, QLS71_012145, QLS71_014425.
  Maltose <=> D-Glucose. Maltose + Orthophosphate <=> D-Glucose + beta-D-Glucose 1-phosphate (R01555, EC 2.4.1.8). Catalysed by maltose phosphorylase: QLS71_002245.
  4a-Hydroxytetrahydrobiopterin <=> Dihydrobiopterin. 4a-Hydroxytetrahydrobiopterin <=> Dihydrobiopterin + H2O (R04734, EC 4.2.1.96). Catalysed by 4a-hydroxytetrahydrobiopterin dehydratase: QLS71_013715.
  Tetrahydrobiopterin <=> 7,8-Dihydrobiopterin. Tetrahydrobiopterin + NADP+ <=> 7,8-Dihydrobiopterin + NADPH + H+ (R11765, EC 1.5.1.3). Catalysed by dihydrofolate reductase: QLS71_004790.
  O-Acetyl-L-serine <=> S-Sulfo-L-cysteine. O-Acetyl-L-serine + Thiosulfate <=> S-Sulfo-L-cysteine + Acetate (R03132, EC 2.5.1.144). Catalysed by S-sulfo-L-cysteine synthase (O-acetyl-L-serine-dependent): cysM (QLS71_004510).
